Automatically generated from KEGG database (eljungqvist/eciGEL): Phenylalanine metabolism, Phenylalanine, tyrosine and tryptophan biosynthesis, Tropane, piperidine and pyridine alkaloid biosynthesis
Organism: an organism or community that the file does not name
6 reactions and 3 genes.

1. L-Phenylalanine:2-oxoglutarate aminotransferase (R00694_EXP_1), EC 2.6.1.1, 2.6.1.5, 2.6.1.9, 2.6.1.57
   2-Oxoglutarate + L-Phenylalanine + 0.00435269 prot_AKU25544.1 -> L-Glutamate + Phenylpyruvate  (cytosol)
   Genes: IB49_02630
   Note: Included by getKEGGModelForOrganism (using HMMs)

2. L-Phenylalanine:2-oxoglutarate aminotransferase (reversible) (R00694_REV_EXP_1), EC 2.6.1.1, 2.6.1.5, 2.6.1.9, 2.6.1.57
   L-Glutamate + Phenylpyruvate + 0.0174394 prot_AKU25544.1 -> 2-Oxoglutarate + L-Phenylalanine  (cytosol)
   Genes: IB49_02630
   Note: Included by getKEGGModelForOrganism (using HMMs)

3. L-Phenylalanine:2-oxoglutarate aminotransferase (R00694_EXP_2), EC 2.6.1.1, 2.6.1.5, 2.6.1.9, 2.6.1.57
   2-Oxoglutarate + L-Phenylalanine + 0.20838 prot_AKU26187.1 -> L-Glutamate + Phenylpyruvate  (cytosol)
   Genes: IB49_06635
   Note: Included by getKEGGModelForOrganism (using HMMs)

4. L-Phenylalanine:2-oxoglutarate aminotransferase (reversible) (R00694_REV_EXP_2), EC 2.6.1.1, 2.6.1.5, 2.6.1.9, 2.6.1.57
   L-Glutamate + Phenylpyruvate + 0.170181 prot_AKU26187.1 -> 2-Oxoglutarate + L-Phenylalanine  (cytosol)
   Genes: IB49_06635
   Note: Included by getKEGGModelForOrganism (using HMMs)

5. L-Phenylalanine:2-oxoglutarate aminotransferase (R00694_EXP_3), EC 2.6.1.1, 2.6.1.5, 2.6.1.9, 2.6.1.57
   2-Oxoglutarate + L-Phenylalanine + 0.706305 prot_AKU25609.1 -> L-Glutamate + Phenylpyruvate  (cytosol)
   Genes: IB49_03080
   Note: Included by getKEGGModelForOrganism (using HMMs)

6. L-Phenylalanine:2-oxoglutarate aminotransferase (reversible) (R00694_REV_EXP_3), EC 2.6.1.1, 2.6.1.5, 2.6.1.9, 2.6.1.57
   L-Glutamate + Phenylpyruvate + 0.456357 prot_AKU25609.1 -> 2-Oxoglutarate + L-Phenylalanine  (cytosol)
   Genes: IB49_03080
   Note: Included by getKEGGModelForOrganism (using HMMs)

Genes: IB49_02630, IB49_06635, IB49_03080